Transport, periplasmatic in Escherichia coli KTE11 (part 2 of 5)
Subsystem of AGORA2 Escherichia coli KTE11, a genome-scale metabolic model of Escherichia coli KTE11, version 2.01. It holds 1076 reactions.

203. N-(4-Hydroxyphenyl)Propanamide Glucuronide (AM5 Glucuronide) diffusion extracellular to periplasm
   N-(4-Hydroxyphenyl)Propanamide Glucuronide (AM5 Glucuronide) [extracellular space] <-> N-(4-Hydroxyphenyl)Propanamide Glucuronide (AM5 Glucuronide) [periplasm]

204. Glucuronate transport in via proton symport N-(4-Hydroxyphenyl)Propanamide Glucuronide (AM5 Glucuronide), periplasmatic
   N-(4-Hydroxyphenyl)Propanamide Glucuronide (AM5 Glucuronide) [periplasm] + proton [periplasm] -> N-(4-Hydroxyphenyl)Propanamide Glucuronide (AM5 Glucuronide) [cytosol] + proton [cytosol]

205. beta-glucuronidase reaction product export N-(4-Hydroxyphenyl)Propanamide (AM5), periplasmatic
   N-(4-Hydroxyphenyl)Propanamide (AM5) [cytosol] -> N-(4-Hydroxyphenyl)Propanamide (AM5) [periplasm]

206. N-(4-Hydroxyphenyl)Propanamide (AM5) diffusion extracellular to periplasm
   N-(4-Hydroxyphenyl)Propanamide (AM5) [extracellular space] <-> N-(4-Hydroxyphenyl)Propanamide (AM5) [periplasm]

207. Desmethylnoralfentanil Glucuronide (AM6 Glucuronide) diffusion extracellular to periplasm
   Desmethylnoralfentanil Glucuronide (AM6 Glucuronide) [extracellular space] <-> Desmethylnoralfentanil Glucuronide (AM6 Glucuronide) [periplasm]

208. Glucuronate transport in via proton symport Desmethylnoralfentanil Glucuronide (AM6 Glucuronide), periplasmatic
   Desmethylnoralfentanil Glucuronide (AM6 Glucuronide) [periplasm] + proton [periplasm] -> Desmethylnoralfentanil Glucuronide (AM6 Glucuronide) [cytosol] + proton [cytosol]

209. beta-glucuronidase reaction product export Desmethylnoralfentanil (AM6), periplasmatic
   Desmethylnoralfentanil (AM6) [cytosol] -> Desmethylnoralfentanil (AM6) [periplasm]

210. Desmethylnoralfentanil (AM6) diffusion extracellular to periplasm
   Desmethylnoralfentanil (AM6) [extracellular space] <-> Desmethylnoralfentanil (AM6) [periplasm]

211. Carboxylamiodarone Glucuronide (M19) diffusion extracellular to periplasm
   Carboxylamiodarone Glucuronide (M19) [extracellular space] <-> Carboxylamiodarone Glucuronide (M19) [periplasm]

212. Glucuronate transport in via proton symport Carboxylamiodarone Glucuronide (M19), periplasmatic
   Carboxylamiodarone Glucuronide (M19) [periplasm] + proton [periplasm] -> Carboxylamiodarone Glucuronide (M19) [cytosol] + proton [cytosol]

213. beta-glucuronidase reaction product export Carboxylamiodarone (M12), periplasmatic
   Carboxylamiodarone (M12) [cytosol] -> Carboxylamiodarone (M12) [periplasm]

214. Carboxylamiodarone (M12) diffusion extracellular to periplasm
   Carboxylamiodarone (M12) [extracellular space] <-> Carboxylamiodarone (M12) [periplasm]

215. Amiodarone Glucuronide (M16) diffusion extracellular to periplasm
   Amiodarone Glucuronide (M16) [extracellular space] <-> Amiodarone Glucuronide (M16) [periplasm]

216. Glucuronate transport in via proton symport Amiodarone Glucuronide (M16), periplasmatic
   Amiodarone Glucuronide (M16) [periplasm] + proton [periplasm] -> Amiodarone Glucuronide (M16) [cytosol] + proton [cytosol]

217. beta-glucuronidase reaction product export Amiodarone, periplasmatic
   Amiodarone [cytosol] -> Amiodarone [periplasm]

218. Amiodarone diffusion extracellular to periplasm
   Amiodarone [extracellular space] <-> Amiodarone [periplasm]

219. Amantadine M6 Glucuronide diffusion extracellular to periplasm
   Amantadine M6 Glucuronide [extracellular space] <-> Amantadine M6 Glucuronide [periplasm]

220. Glucuronate transport in via proton symport Amantadine M6 Glucuronide, periplasmatic
   Amantadine M6 Glucuronide [periplasm] + proton [periplasm] -> Amantadine M6 Glucuronide [cytosol] + proton [cytosol]

221. beta-glucuronidase reaction product export Oxidation Product Of M3 M6, periplasmatic
   Oxidation Product Of M3 M6 [cytosol] -> Oxidation Product Of M3 M6 [periplasm]

222. Oxidation Product Of M3 M6 diffusion extracellular to periplasm
   Oxidation Product Of M3 M6 [extracellular space] <-> Oxidation Product Of M3 M6 [periplasm]

223. 4-Aminobenzoylglycine Glucuronide diffusion extracellular to periplasm
   4-Aminobenzoylglycine Glucuronide [extracellular space] <-> 4-Aminobenzoylglycine Glucuronide [periplasm]

224. Glucuronate transport in via proton symport 4-Aminobenzoylglycine Glucuronide, periplasmatic
   4-Aminobenzoylglycine Glucuronide [periplasm] + proton [periplasm] -> 4-Aminobenzoylglycine Glucuronide [cytosol] + proton [cytosol]

225. beta-glucuronidase reaction product export 4-Aminobenzoylglycine, periplasmatic
   4-Aminobenzoylglycine [cytosol] -> 4-Aminobenzoylglycine [periplasm]

226. 4-Aminobenzoylglycine diffusion extracellular to periplasm
   4-Aminobenzoylglycine [extracellular space] <-> 4-Aminobenzoylglycine [periplasm]

227. 7-Amino Nitrozepam diffusion extracellular to periplasm
   7-Amino Nitrozepam [extracellular space] <-> 7-Amino Nitrozepam [periplasm]

228. L-arabinose diffusion extracellular to periplasm
   L-arabinose [extracellular space] <-> L-arabinose [periplasm]

229. L-arabinose transport via ABC system, periplasmatic, EC 3.6.3.17
   L-arabinose [periplasm] + ATP [cytosol] + Water [cytosol] -> ADP [cytosol] + L-arabinose [cytosol] + proton [cytosol] + hydrogenphosphate [cytosol]

230. Arbutin diffusion extracellular to periplasm
   Arbutin [extracellular space] <-> Arbutin [periplasm]

231. arbutin transport via PEP:Pyr PTS, periplasmatic
   Arbutin [periplasm] + Phosphoenolpyruvate [cytosol] -> Arbutin 6-phosphate [cytosol] + Pyruvate [cytosol]

232. L-arginine diffusion extracellular to periplasm
   L-arginine [extracellular space] <-> L-arginine [periplasm]

233. Y+Lat2 Utilized Transport, periplasmatic
   L-arginine [periplasm] + Ornithine [cytosol] <-> L-arginine [cytosol] + Ornithine [periplasm]

234. ornithine transport via ABC system, periplasmatic, EC 3.6.3.21
   ATP [cytosol] + Water [cytosol] + Ornithine [periplasm] -> ADP [cytosol] + proton [cytosol] + Ornithine [cytosol] + hydrogenphosphate [cytosol]

235. Ornithine diffusion extracellular to periplasm
   Ornithine [extracellular space] <-> Ornithine [periplasm]

236. arsenite diffusion extracellular to periplasm
   arsenite [extracellular space] <-> arsenite [periplasm]

237. arsenite transport via diffusion, periplasmatic
   arsenite [periplasm] <-> arsenite [cytosol]

238. arsenate diffusion extracellular to periplasm
   arsenate [extracellular space] <-> arsenate [periplasm]

239. Arsenate transport via permease, periplasmatic
   arsenate [periplasm] <-> arsenate [cytosol]

240. L-aspartate diffusion extracellular to periplasm
   L-aspartate [extracellular space] <-> L-aspartate [periplasm]

241. L-aspartate transport via ABC system, periplasmatic, EC 3.6.3.21
   L-aspartate [periplasm] + ATP [cytosol] + Water [cytosol] -> ADP [cytosol] + L-aspartate [cytosol] + proton [cytosol] + hydrogenphosphate [cytosol]

242. Aspartate transport via proton symport (2 H) irreversible, periplasmatic
   L-aspartate [periplasm] + 2 proton [periplasm] -> L-aspartate [cytosol] + 2 proton [cytosol]

243. L-asparate transport via proton symport (3 H), periplasmatic
   L-aspartate [periplasm] + 3 proton [periplasm] -> L-aspartate [cytosol] + 3 proton [cytosol]

244. L-aspartate transport in via proton symport, periplasmatic
   L-aspartate [periplasm] + proton [periplasm] -> L-aspartate [cytosol] + proton [cytosol]

245. beta-glucuronidase reaction product export atorvastatin-acid, periplasmatic
   atorvastatin-acid [cytosol] -> atorvastatin-acid [periplasm]

246. atorvastatin-acid diffusion extracellular to periplasm
   atorvastatin-acid [extracellular space] <-> atorvastatin-acid [periplasm]

247. atorvastatin-acyl-glucuronide / G2 diffusion extracellular to periplasm
   atorvastatin-acyl-glucuronide / G2 [extracellular space] <-> atorvastatin-acyl-glucuronide / G2 [periplasm]

248. Glucuronate transport in via proton symport atorvastatin-acyl-glucuronide / G2, periplasmatic
   atorvastatin-acyl-glucuronide / G2 [periplasm] + proton [periplasm] -> atorvastatin-acyl-glucuronide / G2 [cytosol] + proton [cytosol]

249. atorvastatin-ether-glucuronide -G1 diffusion extracellular to periplasm
   atorvastatin-ether-glucuronide -G1 [extracellular space] <-> atorvastatin-ether-glucuronide -G1 [periplasm]

250. Glucuronate transport in via proton symport atorvastatin-ether-glucuronide -G1, periplasmatic
   atorvastatin-ether-glucuronide -G1 [periplasm] + proton [periplasm] -> atorvastatin-ether-glucuronide -G1 [cytosol] + proton [cytosol]

251. atorvastatin-lactone-ether-glucuronide / G3 diffusion extracellular to periplasm
   atorvastatin-lactone-ether-glucuronide / G3 [extracellular space] <-> atorvastatin-lactone-ether-glucuronide / G3 [periplasm]

252. Glucuronate transport in via proton symport atorvastatin-lactone-ether-glucuronide / G3, periplasmatic
   atorvastatin-lactone-ether-glucuronide / G3 [periplasm] + proton [periplasm] -> atorvastatin-lactone-ether-glucuronide / G3 [cytosol] + proton [cytosol]

253. beta-glucuronidase reaction product export atorvastatin-lactone, periplasmatic
   atorvastatin-lactone [cytosol] -> atorvastatin-lactone [periplasm]

254. atorvastatin-lactone diffusion extracellular to periplasm
   atorvastatin-lactone [extracellular space] <-> atorvastatin-lactone [periplasm]

255. Bis-(P-Hydroxy-Phenyl)-Pyridyl-2-Methane Glucuronide diffusion extracellular to periplasm
   Bis-(P-Hydroxy-Phenyl)-Pyridyl-2-Methane Glucuronide [extracellular space] <-> Bis-(P-Hydroxy-Phenyl)-Pyridyl-2-Methane Glucuronide [periplasm]

256. Glucuronate transport in via proton symport Bis-(P-Hydroxy-Phenyl)-Pyridyl-2-Methane Glucuronide, periplasmatic
   Bis-(P-Hydroxy-Phenyl)-Pyridyl-2-Methane Glucuronide [periplasm] + proton [periplasm] -> Bis-(P-Hydroxy-Phenyl)-Pyridyl-2-Methane Glucuronide [cytosol] + proton [cytosol]

257. beta-glucuronidase reaction product export (Bis-(P-Hydroxyphenyl)-Pyridyl-2-Methane, periplasmatic
   (Bis-(P-Hydroxyphenyl)-Pyridyl-2-Methane [cytosol] -> (Bis-(P-Hydroxyphenyl)-Pyridyl-2-Methane [periplasm]

258. (Bis-(P-Hydroxyphenyl)-Pyridyl-2-Methane diffusion extracellular to periplasm
   (Bis-(P-Hydroxyphenyl)-Pyridyl-2-Methane [extracellular space] <-> (Bis-(P-Hydroxyphenyl)-Pyridyl-2-Methane [periplasm]

259. beta-glucuronidase reaction product export BILR 355, periplasmatic
   BILR 355 [cytosol] -> BILR 355 [periplasm]

260. BILR 355 diffusion extracellular to periplasm
   BILR 355 [extracellular space] <-> BILR 355 [periplasm]

261. BILR M10 diffusion extracellular to periplasm
   BILR M10 [extracellular space] <-> BILR M10 [periplasm]

262. Glucuronate transport in via proton symport BILR M10, periplasmatic
   BILR M10 [periplasm] + proton [periplasm] -> BILR M10 [cytosol] + proton [cytosol]

263. BILR M12 diffusion extracellular to periplasm
   BILR M12 [extracellular space] <-> BILR M12 [periplasm]

264. Glucuronate transport in via proton symport BILR M12, periplasmatic
   BILR M12 [periplasm] + proton [periplasm] -> BILR M12 [cytosol] + proton [cytosol]

265. beta-glucuronidase reaction product export BILR M14, periplasmatic
   BILR M14 [cytosol] -> BILR M14 [periplasm]

266. BILR M14 diffusion extracellular to periplasm
   BILR M14 [extracellular space] <-> BILR M14 [periplasm]

267. BILR M15 diffusion extracellular to periplasm
   BILR M15 [extracellular space] <-> BILR M15 [periplasm]

268. Glucuronate transport in via proton symport BILR M15, periplasmatic
   BILR M15 [periplasm] + proton [periplasm] -> BILR M15 [cytosol] + proton [cytosol]

269. BILR M16 diffusion extracellular to periplasm
   BILR M16 [extracellular space] <-> BILR M16 [periplasm]

270. Glucuronate transport in via proton symport BILR M16, periplasmatic
   BILR M16 [periplasm] + proton [periplasm] -> BILR M16 [cytosol] + proton [cytosol]

271. beta-glucuronidase reaction product export BILR M7, periplasmatic
   BILR M7 [cytosol] -> BILR M7 [periplasm]

272. BILR M7 diffusion extracellular to periplasm
   BILR M7 [extracellular space] <-> BILR M7 [periplasm]

273. Bosentan Glucuronide diffusion extracellular to periplasm
   Bosentan Glucuronide [extracellular space] <-> Bosentan Glucuronide [periplasm]

274. Glucuronate transport in via proton symport Bosentan Glucuronide, periplasmatic
   Bosentan Glucuronide [periplasm] + proton [periplasm] -> Bosentan Glucuronide [cytosol] + proton [cytosol]

275. beta-glucuronidase reaction product export Bosentan, periplasmatic
   Bosentan [cytosol] -> Bosentan [periplasm]

276. Bosentan diffusion extracellular to periplasm
   Bosentan [extracellular space] <-> Bosentan [periplasm]

277. butanesulfonate diffusion extracellular to periplasm
   butanesulfonate [extracellular space] <-> butanesulfonate [periplasm]

278. butanesulfonate transport via ABC system, periplasmatic
   ATP [cytosol] + butanesulfonate [periplasm] + Water [cytosol] -> ADP [cytosol] + butanesulfonate [cytosol] + proton [cytosol] + hydrogenphosphate [cytosol]

279. butyrate diffusion extracellular to periplasm
   Butyrate [extracellular space] <-> Butyrate [periplasm]

280. Butyrate Transport via Proton Symport, Reversible, periplasmatic
   Butyrate [periplasm] + proton [periplasm] <-> Butyrate [cytosol] + proton [cytosol]

281. Benzamide transport via proton symport, periplasm
   Benzamide [periplasm] + proton [periplasm] <-> Benzamide [cytosol] + proton [cytosol]

282. Benzoic Acid Glucuronide diffusion extracellular to periplasm
   Benzoic Acid Glucuronide [extracellular space] <-> Benzoic Acid Glucuronide [periplasm]

283. Glucuronate transport in via proton symport Benzoic Acid Glucuronide, periplasmatic
   Benzoic Acid Glucuronide [periplasm] + proton [periplasm] -> Benzoic Acid Glucuronide [cytosol] + proton [cytosol]

284. beta-glucuronidase reaction product export Benzoate, periplasmatic
   benzoate [cytosol] -> benzoate [periplasm]

285. benzoate diffusion extracellular to periplasm
   benzoate [extracellular space] <-> benzoate [periplasm]

286. calcium(2+) diffusion extracellular to periplasm, EC 3.6.3.8
   calcium(2+) [extracellular space] <-> calcium(2+) [periplasm]

287. Calcium transport via proton antiport, irreversible, periplasmatic
   calcium(2+) [periplasm] + proton [cytosol] -> calcium(2+) [cytosol] + proton [periplasm]

288. S-carboxy ibuprofen glucuronide diffusion extracellular to periplasm
   S-carboxy ibuprofen glucuronide [extracellular space] <-> S-carboxy ibuprofen glucuronide [periplasm]

289. Glucuronate transport in via proton symport (in),S-carboxy ibuprofen glucuronide, periplasmatic
   S-carboxy ibuprofen glucuronide [periplasm] + proton [periplasm] -> S-carboxy ibuprofen glucuronide [cytosol] + proton [cytosol]

290. beta-glucuronidase reaction product export,S-carboxy ibuprofen, periplasmatic
   S-carboxy ibuprofen [cytosol] -> S-carboxy ibuprofen [periplasm]

291. S-carboxy ibuprofen diffusion extracellular to periplasm
   S-carboxy ibuprofen [extracellular space] <-> S-carboxy ibuprofen [periplasm]

292. Cob(I)alamin diffusion extracellular to periplasm
   Cob(I)alamin [extracellular space] <-> Cob(I)alamin [periplasm]

293. Cob(1)alamin transport via ABC system, periplasmatic, EC 3.6.3.33
   ATP [cytosol] + Cob(I)alamin [periplasm] + Water [cytosol] -> ADP [cytosol] + Cob(I)alamin [cytosol] + proton [cytosol] + hydrogenphosphate [cytosol]

294. Cob(II)alamin diffusion extracellular to periplasm
   Cob(II)alamin [extracellular space] <-> Cob(II)alamin [periplasm]

295. Cob(II)alamin transport via ABC system, periplasmatic
   ATP [cytosol] + Cob(II)alamin [periplasm] + Water [cytosol] -> ADP [cytosol] + Cob(II)alamin [cytosol] + proton [cytosol] + hydrogenphosphate [cytosol]

296. Carbamazepine Glucuronide diffusion extracellular to periplasm
   Carbamazepine Glucuronide [extracellular space] <-> Carbamazepine Glucuronide [periplasm]

297. Glucuronate transport in via proton symport Carbamazepine Glucuronide, periplasmatic
   Carbamazepine Glucuronide [periplasm] + proton [periplasm] -> Carbamazepine Glucuronide [cytosol] + proton [cytosol]

298. beta-glucuronidase reaction product export Carbamazepine, periplasmatic
   Carbamazepine [cytosol] -> Carbamazepine [periplasm]

299. Carbamazepine diffusion extracellular to periplasm
   Carbamazepine [extracellular space] <-> Carbamazepine [periplasm]

300. cadmium transport out via ABC system, periplasmatic
   ATP [cytosol] + Cadmium [cytosol] + Water [cytosol] -> ADP [cytosol] + Cadmium [periplasm] + proton [cytosol] + hydrogenphosphate [cytosol]

301. Cadmium diffusion extracellular to periplasm
   Cadmium [extracellular space] <-> Cadmium [periplasm]

302. CD6168 Glucuronide diffusion extracellular to periplasm
   CD6168 Glucuronide [extracellular space] <-> CD6168 Glucuronide [periplasm]

303. Glucuronate transport in via proton symport CD6168 Glucuronide, periplasmatic
   CD6168 Glucuronide [periplasm] + proton [periplasm] -> CD6168 Glucuronide [cytosol] + proton [cytosol]

304. beta-glucuronidase reaction product export CD6168, periplasmatic
   CD6168 [cytosol] -> CD6168 [periplasm]

305. CD6168 diffusion extracellular to periplasm
   CD6168 [extracellular space] <-> CD6168 [periplasm]

306. L-cysteinylglycine diffusion extracellular to periplasm
   L-cysteinylglycine [extracellular space] <-> L-cysteinylglycine [periplasm]

307. L-cysteinylglycine transport via ABC system, periplasmatic
   ATP [cytosol] + L-cysteinylglycine [periplasm] + Water [cytosol] -> ADP [cytosol] + L-cysteinylglycine [cytosol] + proton [cytosol] + hydrogenphosphate [cytosol]

308. Chloramphenicol 3-Glucuronide diffusion extracellular to periplasm
   Chloramphenicol 3-Glucuronide [extracellular space] <-> Chloramphenicol 3-Glucuronide [periplasm]

309. Glucuronate transport in via proton symport Chloramphenicol 3-Glucuronide, periplasmatic
   Chloramphenicol 3-Glucuronide [periplasm] + proton [periplasm] -> Chloramphenicol 3-Glucuronide [cytosol] + proton [cytosol]

310. beta-glucuronidase reaction product export Chloramphenicol, periplasmatic
   Chloramphenicol [cytosol] -> Chloramphenicol [periplasm]

311. Chloramphenicol diffusion extracellular to periplasm
   Chloramphenicol [extracellular space] <-> Chloramphenicol [periplasm]

312. Citrate diffusion extracellular to periplasm
   Citrate [extracellular space] <-> Citrate [periplasm]

313. Citrate transport via succinate antiport, periplasmatic
   Citrate [periplasm] + Succinate [cytosol] <-> Citrate [cytosol] + Succinate [periplasm]

314. succinate transport via proton symport (2 H), periplasmatic
   2 proton [periplasm] + Succinate [periplasm] -> 2 proton [cytosol] + Succinate [cytosol]

315. succinate transport via proton symport, periplasmatic
   proton [periplasm] + Succinate [periplasm] <-> proton [cytosol] + Succinate [cytosol]

316. Succintate transport via proton symport (3 H), periplasmatic
   3 proton [periplasm] + Succinate [periplasm] -> 3 proton [cytosol] + Succinate [cytosol]

317. Succinate diffusion extracellular to periplasm
   Succinate [extracellular space] <-> Succinate [periplasm]

318. iron (III) dicitrate transport via ABC system, periplasmatic
   ATP [cytosol] + 2 Citrate [periplasm] + Fe3+ [periplasm] + Water [cytosol] -> ADP [cytosol] + 2 Citrate [cytosol] + Fe3+ [cytosol] + proton [cytosol] + hydrogenphosphate [cytosol]

319. Carboxycelecoxib Glucuronide diffusion extracellular to periplasm
   Carboxycelecoxib Glucuronide [extracellular space] <-> Carboxycelecoxib Glucuronide [periplasm]

320. Glucuronate transport in via proton symport Carboxycelecoxib Glucuronide, periplasmatic
   Carboxycelecoxib Glucuronide [periplasm] + proton [periplasm] -> Carboxycelecoxib Glucuronide [cytosol] + proton [cytosol]

321. beta-glucuronidase reaction product export Carboxycelecoxib, periplasmatic
   Carboxycelecoxib [cytosol] -> Carboxycelecoxib [periplasm]

322. Carboxycelecoxib diffusion extracellular to periplasm
   Carboxycelecoxib [extracellular space] <-> Carboxycelecoxib [periplasm]

323. Celecoxib Glucuronide diffusion extracellular to periplasm
   Celecoxib Glucuronide [extracellular space] <-> Celecoxib Glucuronide [periplasm]

324. Glucuronate transport in via proton symport Celecoxib Glucuronide, periplasmatic
   Celecoxib Glucuronide [periplasm] + proton [periplasm] -> Celecoxib Glucuronide [cytosol] + proton [cytosol]

325. beta-glucuronidase reaction product export Celecoxib, periplasmatic
   Celecoxib [cytosol] -> Celecoxib [periplasm]

326. Celecoxib diffusion extracellular to periplasm
   Celecoxib [extracellular space] <-> Celecoxib [periplasm]

327. beta-glucuronidase reaction product export Clopidogrel Carboxylic Acid, periplasmatic
   Clopidogrel Carboxylic Acid [cytosol] -> Clopidogrel Carboxylic Acid [periplasm]

328. Clopidogrel Carboxylic Acid diffusion extracellular to periplasm
   Clopidogrel Carboxylic Acid [extracellular space] <-> Clopidogrel Carboxylic Acid [periplasm]

329. Clopidogrel Acyl-Beta-D-Glucuronide diffusion extracellular to periplasm
   Clopidogrel Acyl-Beta-D-Glucuronide [extracellular space] <-> Clopidogrel Acyl-Beta-D-Glucuronide [periplasm]

330. Glucuronate transport in via proton symport Clopidogrel Acyl-Beta-D-Glucuronide, periplasmatic
   Clopidogrel Acyl-Beta-D-Glucuronide [periplasm] + proton [periplasm] -> Clopidogrel Acyl-Beta-D-Glucuronide [cytosol] + proton [cytosol]

331. Chloride diffusion extracellular to periplasm
   Chloride [extracellular space] <-> Chloride [periplasm]

332. Major Facilitator(MFS) TCDB:2.A.1.14.6, periplasmatic
   Chloride [periplasm] <-> Chloride [cytosol]

333. carbon dioxide diffusion extracellular to periplasm
   Carbon dioxide [extracellular space] <-> Carbon dioxide [periplasm]

334. CO2 Transporter via Diffusion, periplasmatic
   Carbon dioxide [periplasm] <-> Carbon dioxide [cytosol]

335. Co2+ diffusion extracellular to periplasm
   Co2+ [extracellular space] <-> Co2+ [periplasm]

336. cobalt transport in/out via permease (no H+), periplasmatic
   Co2+ [cytosol] <-> Co2+ [periplasm]

337. L-Carnitine diffusion extracellular to periplasm
   L-Carnitine [extracellular space] <-> L-Carnitine [periplasm]

338. Carnitine/butyrobetaine antiporter, periplasmatic
   L-Carnitine [periplasm] + gamma-butyrobetaine [cytosol] <-> L-Carnitine [cytosol] + gamma-butyrobetaine [periplasm]

339. gamma-butyrobetaine diffusion extracellular to periplasm
   gamma-butyrobetaine [extracellular space] <-> gamma-butyrobetaine [periplasm]

340. beta-glucuronidase reaction product export cerivastatin-M1, periplasmatic
   cerivastatin-M1 [cytosol] -> cerivastatin-M1 [periplasm]

341. cerivastatin-M1 diffusion extracellular to periplasm
   cerivastatin-M1 [extracellular space] <-> cerivastatin-M1 [periplasm]

342. beta-glucuronidase reaction product export cerivastatin-M23, periplasmatic
   cerivastatin-M23 [cytosol] -> cerivastatin-M23 [periplasm]

343. cerivastatin-M23 diffusion extracellular to periplasm
   cerivastatin-M23 [extracellular space] <-> cerivastatin-M23 [periplasm]

344. cytosine diffusion extracellular to periplasm
   cytosine [extracellular space] <-> cytosine [periplasm]

345. cytosine transport in via proton symport, periplasmatic
   cytosine [periplasm] + proton [periplasm] -> cytosine [cytosol] + proton [cytosol]

346. crotonobetaine diffusion extracellular to periplasm
   crotonobetaine [extracellular space] <-> crotonobetaine [periplasm]

347. Crotonobetaine transport, periplasmatic
   crotonobetaine [cytosol] -> crotonobetaine [periplasm]

348. Cu2+ diffusion extracellular to periplasm
   Cu2+ [extracellular space] <-> Cu2+ [periplasm]

349. Copper transport via ABC system, periplasmatic
   ATP [cytosol] + Cu2+ [periplasm] + Water [cytosol] -> ADP [cytosol] + Cu2+ [cytosol] + proton [cytosol] + hydrogenphosphate [cytosol]

350. Copper export via ATPase, periplasmatic
   ATP [cytosol] + Cu2+ [cytosol] + Water [cytosol] -> ADP [cytosol] + Cu2+ [periplasm] + proton [cytosol] + hydrogenphosphate [cytosol]

351. cerivastatin-M1-glucuronide diffusion extracellular to periplasm
   cerivastatin-M1-glucuronide [extracellular space] <-> cerivastatin-M1-glucuronide [periplasm]

352. Glucuronate transport in via proton symport cerivastatin-M1-glucuronide, periplasmatic
   cerivastatin-M1-glucuronide [periplasm] + proton [periplasm] -> cerivastatin-M1-glucuronide [cytosol] + proton [cytosol]

353. cerivastatin-M23-glucuronide diffusion extracellular to periplasm
   cerivastatin-M23-glucuronide [extracellular space] <-> cerivastatin-M23-glucuronide [periplasm]

354. Glucuronate transport in via proton symport cerivastatin-M23-glucuronide, periplasmatic
   cerivastatin-M23-glucuronide [periplasm] + proton [periplasm] -> cerivastatin-M23-glucuronide [cytosol] + proton [cytosol]

355. Cytidine diffusion extracellular to periplasm
   Cytidine [extracellular space] <-> Cytidine [periplasm]

356. cytidine transport in via proton symport, periplasmatic
   Cytidine [periplasm] + proton [periplasm] -> Cytidine [cytosol] + proton [cytosol]

357. Cytidine Transport in via Sodium Symport, periplasmatic
   Cytidine [periplasm] + Sodium [periplasm] -> Cytidine [cytosol] + Sodium [cytosol]

358. Clonazepam diffusion extracellular to periplasm
   Clonazepam [extracellular space] <-> Clonazepam [periplasm]

359. Deaminated Amiodarone Glucuronide (M14) diffusion extracellular to periplasm
   Deaminated Amiodarone Glucuronide (M14) [extracellular space] <-> Deaminated Amiodarone Glucuronide (M14) [periplasm]

360. Glucuronate transport in via proton symport Deaminated Amiodarone Glucuronide (M14), periplasmatic
   Deaminated Amiodarone Glucuronide (M14) [periplasm] + proton [periplasm] -> Deaminated Amiodarone Glucuronide (M14) [cytosol] + proton [cytosol]

361. beta-glucuronidase reaction product export Deaminated Amiodarone (M5), periplasmatic
   Deaminated Amiodarone (M5) [cytosol] -> Deaminated Amiodarone (M5) [periplasm]

362. Deaminated Amiodarone (M5) diffusion extracellular to periplasm
   Deaminated Amiodarone (M5) [extracellular space] <-> Deaminated Amiodarone (M5) [periplasm]

363. 2-deoxyadenosine diffusion extracellular to periplasm
   2-deoxyadenosine [extracellular space] <-> 2-deoxyadenosine [periplasm]

364. deoxyadenosine transport in via proton symport reversible, periplasmatic
   2-deoxyadenosine [periplasm] + proton [periplasm] <-> 2-deoxyadenosine [cytosol] + proton [cytosol]

365. Diclofenac Acyl Glucuronide diffusion extracellular to periplasm
   Diclofenac Acyl Glucuronide [extracellular space] <-> Diclofenac Acyl Glucuronide [periplasm]

366. Glucuronate transport in via proton symport Diclofenac Acyl Glucuronide, periplasmatic
   Diclofenac Acyl Glucuronide [periplasm] + proton [periplasm] -> Diclofenac Acyl Glucuronide [cytosol] + proton [cytosol]

367. beta-glucuronidase reaction product export Diclofenac, periplasmatic
   Diclofenac [cytosol] -> Diclofenac [periplasm]

368. Diclofenac diffusion extracellular to periplasm
   Diclofenac [extracellular space] <-> Diclofenac [periplasm]

369. Deoxycytidine diffusion extracellular to periplasm
   Deoxycytidine [extracellular space] <-> Deoxycytidine [periplasm]

370. deoxycytidine transport in via proton symport reversible, periplasmatic
   Deoxycytidine [periplasm] + proton [periplasm] <-> Deoxycytidine [cytosol] + proton [cytosol]

371. laurate diffusion extracellular to periplasm
   laurate [extracellular space] <-> laurate [periplasm]

372. Fatty acid (dodecanoate) transport via facilitated irreversible diffusion, periplasmatic
   laurate [periplasm] <-> laurate [cytosol]

373. Di-N-Desethylamiodarone Glucuronide Conjugate (DDEA_Glc)  diffusion extracellular to periplasm
   Di-N-Desethylamiodarone Glucuronide Conjugate (DDEA_Glc) [extracellular space] <-> Di-N-Desethylamiodarone Glucuronide Conjugate (DDEA_Glc) [periplasm]

374. Glucuronate transport in via proton symport Di-N-Desethylamiodarone Glucuronide Conjugate (DDEA_Glc), periplasmatic
   Di-N-Desethylamiodarone Glucuronide Conjugate (DDEA_Glc) [periplasm] + proton [periplasm] -> Di-N-Desethylamiodarone Glucuronide Conjugate (DDEA_Glc) [cytosol] + proton [cytosol]

375. beta-glucuronidase reaction product export Di-N-Desethylamiodarone (DDEA), periplasmatic
   Di-N-Desethylamiodarone (DDEA) [cytosol] -> Di-N-Desethylamiodarone (DDEA) [periplasm]

376. Di-N-Desethylamiodarone (DDEA)  diffusion extracellular to periplasm
   Di-N-Desethylamiodarone (DDEA) [extracellular space] <-> Di-N-Desethylamiodarone (DDEA) [periplasm]

377. Desmethylastemozole Glucuronide diffusion extracellular to periplasm
   Desmethylastemozole Glucuronide [extracellular space] <-> Desmethylastemozole Glucuronide [periplasm]

378. Glucuronate transport in via proton symport Desmethylastemozole Glucuronide, periplasmatic
   Desmethylastemozole Glucuronide [periplasm] + proton [periplasm] -> Desmethylastemozole Glucuronide [cytosol] + proton [cytosol]

379. beta-glucuronidase reaction product export Desmethylastemizole, periplasmatic
   Desmethylastemizole [cytosol] -> Desmethylastemizole [periplasm]

380. Desmethylastemizole diffusion extracellular to periplasm
   Desmethylastemizole [extracellular space] <-> Desmethylastemizole [periplasm]

381. Gemcitabine diffusion extracellular to periplasm
   Gemcitabine [extracellular space] <-> Gemcitabine [periplasm]

382. Cytidine Deaminase (Gemcitabine), periplasmatic
   Gemcitabine + Water + proton -> 2,2-Difluorodeoxyuridine + Ammonium  (periplasm)

383. 2,2-Difluorodeoxyuridine diffusion extracellular to periplasm
   2,2-Difluorodeoxyuridine [extracellular space] <-> 2,2-Difluorodeoxyuridine [periplasm]

384. Deoxyguanosine diffusion extracellular to periplasm
   Deoxyguanosine [extracellular space] <-> Deoxyguanosine [periplasm]

385. deoxyguanosine transport in via proton symport, periplasmatic
   Deoxyguanosine [periplasm] + proton [periplasm] -> Deoxyguanosine [cytosol] + proton [cytosol]

386. 5,6-Dihydro-5-fluorouracil diffusion extracellular to periplasm
   5,6-Dihydro-5-fluorouracil [extracellular space] <-> 5,6-Dihydro-5-fluorouracil [periplasm]

387. 5,6-Dihydro 5-Fluoro Uracil Transport via Faciliated Diffusion, periplasmatic
   5,6-Dihydro-5-fluorouracil [periplasm] <-> 5,6-Dihydro-5-fluorouracil [cytosol]

388. 2,3-dihydroxicinnamic acid diffusion extracellular to periplasm
   2,3-dihydroxicinnamic acid [extracellular space] <-> 2,3-dihydroxicinnamic acid [periplasm]

389. 2,3-dihydroxicinnamic acid transport in via proton symport reversible, periplasmatic
   2,3-dihydroxicinnamic acid [periplasm] + proton [periplasm] <-> 2,3-dihydroxicinnamic acid [cytosol] + proton [cytosol]

390. 3-(2,3-Dihydroxyphenyl)propanoate diffusion extracellular to periplasm
   3-(2,3-Dihydroxyphenyl)propanoate [extracellular space] <-> 3-(2,3-Dihydroxyphenyl)propanoate [periplasm]

391. 3-(2,3-Dihydroxyphenyl)propanoate transport in via proton symport reversible, periplasmatic
   3-(2,3-Dihydroxyphenyl)propanoate [periplasm] + proton [periplasm] <-> 3-(2,3-Dihydroxyphenyl)propanoate [cytosol] + proton [cytosol]

392. Digoxin 16-Glucuronide diffusion extracellular to periplasm
   Digoxin 16-Glucuronide [extracellular space] <-> Digoxin 16-Glucuronide [periplasm]

393. Glucuronate transport in via proton symport Digoxin 16-Glucuronide, periplasmatic
   Digoxin 16-Glucuronide [periplasm] + proton [periplasm] -> Digoxin 16-Glucuronide [cytosol] + proton [cytosol]

394. beta-glucuronidase reaction product export Digoxin, periplasmatic
   Digoxin [cytosol] -> Digoxin [periplasm]

395. Digoxin diffusion extracellular to periplasm
   Digoxin [extracellular space] <-> Digoxin [periplasm]

396. Deoxyinosine diffusion extracellular to periplasm
   Deoxyinosine [extracellular space] <-> Deoxyinosine [periplasm]

397. deoxyinosine transport in via proton symport, periplasmatic
   Deoxyinosine [periplasm] + proton [periplasm] -> Deoxyinosine [cytosol] + proton [cytosol]

398. Deleobuvir Glucuronide diffusion extracellular to periplasm
   Deleobuvir Glucuronide [extracellular space] <-> Deleobuvir Glucuronide [periplasm]

399. Glucuronate transport in via proton symport Deleobuvir Glucuronide, periplasmatic
   Deleobuvir Glucuronide [periplasm] + proton [periplasm] -> Deleobuvir Glucuronide [cytosol] + proton [cytosol]

400. beta-glucuronidase reaction product export Deleobuvir, periplasmatic
   Deleobuvir [cytosol] -> Deleobuvir [periplasm]

401. Deleobuvir diffusion extracellular to periplasm
   Deleobuvir [extracellular space] <-> Deleobuvir [periplasm]

402. Dimethylamine diffusion extracellular to periplasm
   Dimethylamine [extracellular space] <-> Dimethylamine [periplasm]

403. Dimethylamine transport via proton symport, reversible, periplasmatic
   Dimethylamine [periplasm] + proton [periplasm] <-> Dimethylamine [cytosol] + proton [cytosol]

404. Dimethyl sulfoxide diffusion extracellular to periplasm
   Dimethyl sulfoxide [extracellular space] <-> Dimethyl sulfoxide [periplasm]

405. Dimethyl sulfide diffusion extracellular to periplasm
   Dimethyl sulfide [extracellular space] <-> Dimethyl sulfide [periplasm]

406. beta-glucuronidase reaction product export 5-O-Desmethyl Donepezil, periplasmatic
   5-O-Desmethyl Donepezil [cytosol] -> 5-O-Desmethyl Donepezil [periplasm]

407. 5-O-Desmethyl Donepezil diffusion extracellular to periplasm
   5-O-Desmethyl Donepezil [extracellular space] <-> 5-O-Desmethyl Donepezil [periplasm]

408. beta-glucuronidase reaction product export 6-O-Desmethyldonepezil, periplasmatic
   6-O-Desmethyldonepezil [cytosol] -> 6-O-Desmethyldonepezil [periplasm]

409. 6-O-Desmethyldonepezil diffusion extracellular to periplasm
   6-O-Desmethyldonepezil [extracellular space] <-> 6-O-Desmethyldonepezil [periplasm]

410. Donepezil Metabolite M11 diffusion extracellular to periplasm
   Donepezil Metabolite M11 [extracellular space] <-> Donepezil Metabolite M11 [periplasm]

411. Glucuronate transport in via proton symport Donepezil Metabolite M11, periplasmatic
   Donepezil Metabolite M11 [periplasm] + proton [periplasm] -> Donepezil Metabolite M11 [cytosol] + proton [cytosol]

412. Donepezil Metabolite M12 diffusion extracellular to periplasm
   Donepezil Metabolite M12 [extracellular space] <-> Donepezil Metabolite M12 [periplasm]

413. Glucuronate transport in via proton symport Donepezil Metabolite M12, periplasmatic
   Donepezil Metabolite M12 [periplasm] + proton [periplasm] -> Donepezil Metabolite M12 [cytosol] + proton [cytosol]

414. Donepezil Metabolite M13 diffusion extracellular to periplasm
   Donepezil Metabolite M13 [extracellular space] <-> Donepezil Metabolite M13 [periplasm]

415. Glucuronate transport in via proton symport Donepezil Metabolite M13, periplasmatic
   Donepezil Metabolite M13 [periplasm] + proton [periplasm] -> Donepezil Metabolite M13 [cytosol] + proton [cytosol]

416. Donepezil Metabolite M14 diffusion extracellular to periplasm
   Donepezil Metabolite M14 [extracellular space] <-> Donepezil Metabolite M14 [periplasm]

417. Glucuronate transport in via proton symport Donepezil Metabolite M14, periplasmatic
   Donepezil Metabolite M14 [periplasm] + proton [periplasm] -> Donepezil Metabolite M14 [cytosol] + proton [cytosol]

418. beta-glucuronidase reaction product export Donepezil Metabolite M9, periplasmatic
   Donepezil Metabolite M9 [cytosol] -> Donepezil Metabolite M9 [periplasm]

419. Donepezil Metabolite M9 diffusion extracellular to periplasm
   Donepezil Metabolite M9 [extracellular space] <-> Donepezil Metabolite M9 [periplasm]

420. Etravarine Dihydroxylated Glucuronide diffusion extracellular to periplasm
   Etravarine Dihydroxylated Glucuronide [extracellular space] <-> Etravarine Dihydroxylated Glucuronide [periplasm]

421. Glucuronate transport in via proton symport Etravarine Dihydroxylated Glucuronide, periplasmatic
   Etravarine Dihydroxylated Glucuronide [periplasm] + proton [periplasm] -> Etravarine Dihydroxylated Glucuronide [cytosol] + proton [cytosol]

422. beta-glucuronidase reaction product export Etravarine Dihydroxylated (M4  M5  M6), periplasmatic
   Etravarine Dihydroxylated (M4, M5, M6) [cytosol] -> Etravarine Dihydroxylated (M4, M5, M6) [periplasm]

423. Etravarine Dihydroxylated (M4, M5, M6) diffusion extracellular to periplasm
   Etravarine Dihydroxylated (M4, M5, M6) [extracellular space] <-> Etravarine Dihydroxylated (M4, M5, M6) [periplasm]